Path2Models BMID000000141775: D-Alanine metabolism
Organism: Bifidobacterium longum subsp. longum (strain JDM301)
2 reactions and 2 genes.
The model assigns no subsystems; reactions are grouped by the KEGG pathway of their KEGG reaction, so a group may be only a fragment of its pathway. Arrows are two-way because the pipeline did not curate directions.

1. D-alanine:D-alanine ligase (ADP-forming), EC 6.3.2.4
   H(+) + D-alanyl-D-alanine + ADP + phosphate ⇌ 2 D-alanine zwitterion + ATP  (intracellular)
   Genes: BLJ_0287
   KEGG R01150

2. alanine racemase, EC 5.1.1.1
   D-alanine zwitterion ⇌ L-alanine zwitterion  (intracellular)
   Genes: BLJ_0539
   KEGG R00401

Genes: BLJ_0287, BLJ_0539